De Novo Triacylglycerol Biosynthesis TG(16:1(9Z)/20:2(11Z,14Z)/20:4(5Z,8Z,11Z,14Z)) (SMP0074430, PW075446)

Organism: Bos taurus
Category: Metabolite Pathway / Metabolic
Propagated by homology from SMP0032876

Summary:
A triglyceride (TG, triacylglycerol, TAG, or triacylglyceride) is an ester derived from glycerol and three fatty acids. Triglycerides are the main constituents of body fat in humans and other animals, as well as vegetable fat. They are also present in the blood to enable the bidirectional transference of adipose fat and blood glucose from the liver, and are a major component of human skin oils (Wikipedia). De novo biosynthesis of triglycerides is also known as the phosphatidic acid pathway, and it is mainly associated with the liver and adipose tissue. All membrane-localized enzymes are coloured dark green in the image. First, dihydroxyacetone phosphate (or glycerone phosphate) from glycolysis is used by the cytosolic enzyme glycerol-3-phosphate dehydrogenase [NAD(+)] to synthesize sn-glycerol 3-phosphate. Second, the mitochondrial outer membrane enzyme glycerol-3-phosphate acyltransferase esterifies an acyl-group to the sn-1 position of sn-glycerol 3-phosphate to form 1-acyl-sn-glycerol 3-phosphate (lysophosphatidic acid or LPA). The next three steps are localized to the endoplasmic reticulum membrane. The enzyme 1-acyl-sn-glycerol-3-phosphate acyltransferase converts LPA into phosphatidic acid (1,2-diacyl-sn-glycerol 3-phosphate) by esterifying an acyl-group to the sn-2 position of the glycerol backbone. Next, magnesium-dependent phosphatidate phosphatase catalyzes the conversion of phosphatidic acid into diacylglycerol. Last, the enzyme diacylglycerol O-acyltransferase synthesizes triacylglycerol from diacylglycerol and a fatty acyl-CoA.

Steps:
1. NADH + Dihydroxyacetone phosphate + Hydrogen Ion => NAD + Glycerol 3-phosphate; catalyst: Glycerol-3-phosphate dehydrogenase [NAD(+)], cytoplasmic (GPD1)
2. Palmitoleyl-CoA + Glycerol 3-phosphate => Coenzyme A + LPA(16:1(9Z)/0:0); catalyst: Dihydroxyacetone phosphate acyltransferase (GNPAT)
3. Transport: LPA(16:1(9Z)/0:0) [Mitochondrial Outer Membrane] => LPA(16:1(9Z)/0:0) [Endoplasmic Reticulum Membrane]
4. LPA(16:1(9Z)/0:0) + Eicosadienoyl-CoA => Coenzyme A + PA(16:1(9Z)/20:2(11Z,14Z)); catalyst: 1-acyl-sn-glycerol-3-phosphate acyltransferase alpha (AGPAT1)
5. Water + PA(16:1(9Z)/20:2(11Z,14Z)) => DG(16:1(9Z)/20:2(11Z,14Z)/0:0) + Phosphate; catalyst: Lipin 1 (LPIN1)
6. DG(16:1(9Z)/20:2(11Z,14Z)/0:0) + Arachidonyl-CoA => Coenzyme A + TG(16:1(9Z)/20:2(11Z,14Z)/20:4(5Z,8Z,11Z,14Z)); catalyst: Diacylglycerol O-acyltransferase 1 (DGAT1)

Linked pathways:
Glycolysis via Dihydroxyacetone phosphate

Proteins:
Glycerol-3-phosphate dehydrogenase [NAD(+)], cytoplasmic (GPD1, Q5EA88); Dihydroxyacetone phosphate acyltransferase (GNPAT, A4IF87); Lipin 1 (LPIN1, E1BPE8); Diacylglycerol O-acyltransferase 1 (DGAT1, Q8MK44); 1-acyl-sn-glycerol-3-phosphate acyltransferase alpha (AGPAT1, Q95JH2)

Metabolites:
Arachidonyl-CoA; Coenzyme A; DG(16:1(9Z)/20:2(11Z,14Z)/0:0); Dihydroxyacetone phosphate; Eicosadienoyl-CoA; Glycerol 3-phosphate; Hydrogen Ion; LPA(16:1(9Z)/0:0); NAD; NADH; PA(16:1(9Z)/20:2(11Z,14Z)); Palmitoleyl-CoA; Phosphate; TG(16:1(9Z)/20:2(11Z,14Z)/20:4(5Z,8Z,11Z,14Z)); Water

References:
PMID 8944226, PMID 16305752, PMID 11860120, PMID 19393038, PMID 11827942, PMID 12077321